Pathway: Glycerophospholipid metabolism - Chlamydia trachomatis B/TZ1A828/OT
KEGG pathway ctz00564
Organism: Chlamydia trachomatis B/TZ1A828/OT (Prokaryotes > Bacteria > Chlamydiota > Chlamydia)
Genes are placed on KEGG's reference pathway by orthology. The organism may not use every step.
Class: Metabolism > Lipid metabolism

[Phosphatidylethanolamine (PE) biosynthesis, PA => PS => PE (module M00093, complete in this genome)]
1. Phosphatidate => CDP-diacylglycerol. CTP + Phosphatidate <=> Diphosphate + CDP-diacylglycerol (R01799, EC 2.7.7.41). Catalysed by phosphatidate cytidylyltransferase: cdsA (CTB_4531).
2. CDP-diacylglycerol => Phosphatidylserine. CDP-diacylglycerol + L-Serine <=> CMP + Phosphatidylserine (R01800, EC 2.7.8.8). Catalysed by CDP-diacylglycerol---serine O-phosphatidyltransferase: pssA (CTB_8341).
3. Phosphatidylserine => Phosphatidylethanolamine. Phosphatidylserine <=> Phosphatidylethanolamine + CO2 (R02055, EC 4.1.1.65). Catalysed by phosphatidylserine decarboxylase: psdD (CTB_7041).

[Further reactions]
- sn-Glycerol 3-phosphate <=> Glycerone phosphate. sn-Glycerol 3-phosphate + NAD+ <=> Glycerone phosphate + NADH + H+ (R00842, EC 1.1.1.94). Catalysed by glycerol-3-phosphate dehydrogenase (NAD(P)+): gpdA (CTB_7191).
- 1-Acyl-sn-glycerol 3-phosphate => Phosphatidate. Phosphatidate + CoA <=> 1-Acyl-sn-glycerol 3-phosphate + Acyl-CoA (R02241, EC 2.3.1.51). Catalysed by 1-acyl-sn-glycerol-3-phosphate acyltransferase: plsC (CTB_4551), CTB_7801.
- sn-Glycerol 3-phosphate <=> Glycerone phosphate. sn-Glycerol 3-phosphate + NADP+ <=> Glycerone phosphate + NADPH + H+ (R00844, EC 1.1.1.94). Catalysed by glycerol-3-phosphate dehydrogenase (NAD(P)+): gpdA.
- sn-Glycerol 3-phosphate => 1-Acyl-sn-glycerol 3-phosphate. sn-Glycerol 3-phosphate + Acyl-CoA <=> 1-Acyl-sn-glycerol 3-phosphate + CoA (R00851, EC 2.3.1.15). Catalysed by glycerol-3-phosphate O-acyltransferase: plsB (CTB_8131).
- CDP-diacylglycerol => Phosphatidylglycerophosphate. CDP-diacylglycerol + sn-Glycerol 3-phosphate <=> CMP + Phosphatidylglycerophosphate (R01801, EC 2.7.8.5). Catalysed by CDP-diacylglycerol---glycerol-3-phosphate 3-phosphatidyltransferase: pgsA (CTB_4981), pgsA (CTB_8031).

[Modules complete in this genome]
- Phosphatidylethanolamine (PE) biosynthesis, PA => PS => PE (M00093)
